# Cardiolipin Biosynthesis CL(18:0/20:2(11Z,14Z)/20:5(5Z,8Z,11Z,14Z,17Z)/16:0) (SMP0651029)

Organism: Rattus norvegicus
Category: Metabolite Pathway / Metabolic
Propagated by homology from SMP0213122

## Summary
Cardiolipin (CL) is an important component of the inner mitochondrial membrane where it constitutes about 20% of the total lipid composition. It is essential for the optimal function of numerous enzymes that are involved in mitochondrial energy metabolism (Wikipedia). Cardiolipin biosynthesis occurs mainly in the mitochondria, but there also exists an alternative synthesis route for CDP-diacylglycerol that takes place in the endoplasmic reticulum. This second route may supplement this pathway. All membrane-localized enzymes are coloured dark green in the image. First, dihydroxyacetone phosphate (or glycerone phosphate) from glycolysis is used by the cytosolic enzyme glycerol-3-phosphate dehydrogenase [NAD(+)] to synthesize sn-glycerol 3-phosphate. Second, the mitochondrial outer membrane enzyme glycerol-3-phosphate acyltransferase esterifies an acyl-group to the sn-1 position of sn-glycerol 3-phosphate to form 1-acyl-sn-glycerol 3-phosphate (lysophosphatidic acid or LPA). Third, the enzyme 1-acyl-sn-glycerol-3-phosphate acyltransferase converts LPA into phosphatidic acid (PA or 1,2-diacyl-sn-glycerol 3-phosphate) by esterifying an acyl-group to the sn-2 position of the glycerol backbone. PA is then transferred to the inner mitochondrial membrane to continue cardiolipin synthesis. Fourth, magnesium-dependent phosphatidate cytidylyltransferase catalyzes the conversion of PA into CDP-diacylglycerol. Fifth, CDP-diacylglycerol--glycerol-3-phosphate 3-phosphatidyltransferase synthesizes phosphatidylglycerophosphate (PGP). Sixth, phosphatidylglycerophosphatase and protein-tyrosine phosphatase dephosphorylates PGP to form phosphatidylglycerol (PG). Last, cardiolipin synthase catalyzes the synthesis of cardiolipin by transferring a phosphatidyl group from a second CDP-diacylglycerol to PG. It requires a divalent metal cation cofactor.

## References
PMID 15057822, PMID 22673903, PMID 15489334, PMID 15632090